One subsystem of AGORA2 Staphylococcus aureus subsp aureus HO 5096 0412, a genome-scale metabolic model of Staphylococcus aureus subsp aureus HO 5096 0412, version 2.01: 3 reactions and 4 genes.

- Water + O-Phospho-4-hydroxy-L-threonine → 4-Hydroxy-L-threonine + hydrogenphosphate in the cytosol. 4-Hydroxy-L-threonine synthase (EC 4.2.3.1), encoded by SAEMRSA15_RS06330.
- 4-Phospho-D-erythronate + Nicotinamide adenine dinucleotide ⇌ proton + Nicotinamide adenine dinucleotide - reduced + 2-Oxo-3-hydroxy-4-phosphobutanoate in the cytosol. Erythronate 4-phosphate (4per) dehydrogenase (EC 1.1.1.290), encoded by 1074252.3.1658_4.peg.
- Glyceraldehyde 3-phosphate + L-glutamine + D-ribulose 5-phosphate(2-) → L-glutamate + 3 Water + proton + hydrogenphosphate + Pyridoxal 5-phosphate in the cytosol. Pyridoxine biosynthesis glutamine amidotransferase (EC 2.4.2.-), encoded by SAEMRSA15_RS02480 or SAEMRSA15_RS02475.

Genes: SAEMRSA15_RS06330, 1074252.3.1658_4.peg, SAEMRSA15_RS02480, SAEMRSA15_RS02475

Subsystem: Vitamin B6 metabolism